One subsystem of v4.1.2 (Halion1/dFBA-Y.lipo), a genome-scale metabolic model of Yarrowia lipolytica: 50 reactions and 47 genes.

1. (S)-lactate:ferricytochrome-c 2-oxidoreductase, EC 1.1.2.3
   (S)-lactate [cytoplasm] + 2 ferricytochrome c [mitochondrion] => 2 ferrocytochrome c [mitochondrion] + pyruvate [cytoplasm]
   Genes: YALI0E21307g and YALI0D09273g
   KEGG R00196
   Note: Reaction included due to orthology and bidirectional BLAST with S. cerevisiae gene, added by getModelFromHomology, manual curated grRules

2. pyruvate carboxylase, EC 6.4.1.1
   ATP + bicarbonate + pyruvate => ADP + H+ + oxaloacetate + phosphate  (cytoplasm)
   Genes: YALI0C24101g or YALI0E07271g
   KEGG R00344
   Note: Reaction included due to bidirectional BLAST with S. cerevisiae gene, added by getModelFromHomology

3. malate dehydrogenase, cytoplasmic, EC 1.1.1.37
   (S)-malate + NAD <=> H+ + NADH + oxaloacetate  (cytoplasm)
   Genes: YALI0E14190g
   Evidence: PMID 11914276
   KEGG R00342
   Note: Reaction included due to bidirectional BLAST with S. cerevisiae gene, added by getModelFromHomology

4. phosphoenolpyruvate carboxykinase, EC 4.1.1.49
   ATP + oxaloacetate => ADP + CO2 + phosphoenolpyruvate  (cytoplasm)
   Genes: YALI0C16995g
   KEGG R00341
   Note: Reaction included due to orthology and bidirectional BLAST with S. cerevisiae gene, added by getModelFromHomology

5. pyruvate kinase, EC 2.7.1.40
   ADP + H+ + phosphoenolpyruvate => ATP + pyruvate  (cytoplasm)
   Genes: YALI0F09185g
   Evidence: PMID 6185493
   KEGG R00200
   Note: Reaction included due to orthology and bidirectional BLAST with S. cerevisiae gene, added by getModelFromHomology

6. acetyl-CoA synthetase nuclear, EC 6.2.1.1
   ATP + CoA + acetate => acetyl-CoA + AMP + diphosphate  (nucleus)
   Genes: YALI0F05962g
   Evidence: PMID 16857587
   KEGG R00235
   Note: Reaction included due to bidirectional BLAST with S. cerevisiae gene, added by getModelFromHomology

7. homocitrate synthase, EC 2.3.3.14
   2-oxoglutarate + acetyl-CoA + H2O => CoA + H+ + homocitrate  (nucleus)
   Genes: YALI0F31075g
   KEGG R00271
   Note: Reaction included due to orthology and bidirectional BLAST with S. cerevisiae gene, added by getModelFromHomology

8. aldehyde dehydrogenase (acetylaldehyde, NAD), EC 1.2.1.5
   acetaldehyde + H2O + NAD => acetate + 2 H+ + NADH  (mitochondrion)
   Genes: YALI0C03025g or YALI0D07942g or YALI0E00264g or YALI0F04444g
   Evidence: PMID 15256563
   KEGG R00710
   Note: Reaction included due to orthology with S. cerevisiae gene, added by getModelFromHomology

9. acetyl-CoA synthetase, EC 6.2.1.1
   acetate + ATP + CoA => acetyl-CoA + AMP + diphosphate  (mitochondrion)
   Genes: YALI0F05962g
   KEGG R00235
   Note: Reaction included due to bidirectional BLAST with S. cerevisiae gene, added by getModelFromHomology

10. 2-isopropylmalate synthase, EC 2.3.3.13
   3-methyl-2-oxobutanoate + acetyl-CoA + H2O => CoA + H+ + 2-isopropylmalate  (mitochondrion)
   Genes: YALI0B07447g
   Evidence: PMID 6090272
   KEGG R01213
   Note: Reaction included due to bidirectional BLAST with S. cerevisiae gene, added by getModelFromHomology

11. acetyl-CoA C-acetyltransferase, EC 2.3.1.9
   2 acetyl-CoA => acetoacetyl-CoA + CoA  (mitochondrion)
   Genes: YALI0B08536g or YALI0E11099g

12. acetyl-Coa carboxylase, EC 6.3.4.14, 6.4.1.2
   acetyl-CoA + ATP + bicarbonate => ADP + H+ + phosphate + malonyl-CoA  (mitochondrion)
   Genes: YALI0C11407g
   Evidence: PMID 14761959
   KEGG R00742
   Note: Reaction included due to bidirectional BLAST with S. cerevisiae gene, added by getModelFromHomology

13. acetyl-CoA hydrolase, EC 3.1.2.1
   acetyl-CoA + H2O => acetate + CoA + H+  (mitochondrion)
   Genes: YALI0E30965g
   KEGG R00227
   Note: Reaction included due to orthology and bidirectional BLAST with S. cerevisiae gene, added by getModelFromHomology

14. succinyl-CoA:acetate CoA transferase, EC 3.1.2.1
   acetate + succinyl-CoA <=> acetyl-CoA + succinate  (mitochondrion)
   Genes: YALI0E30965g
   Evidence: PMID 19298859
   Note: Reaction included due to orthology and bidirectional BLAST with S. cerevisiae gene, added by getModelFromHomology

15. homocitrate synthase, EC 2.3.3.14
   2-oxoglutarate + acetyl-CoA + H2O => CoA + H+ + homocitrate  (mitochondrion)
   Genes: YALI0F31075g
   Note: Reaction included due to orthology and bidirectional BLAST with S. cerevisiae gene, added by getModelFromHomology

16. aldehyde dehydrogenase (acetylaldehyde, NADP), EC 1.2.1.5
   acetaldehyde + H2O + NADP(+) => acetate + 2 H+ + NADPH  (mitochondrion)
   Genes: YALI0C03025g or YALI0D07942g or YALI0E00264g or YALI0F04444g
   Evidence: PMID 15256563
   KEGG R00711
   Note: Reaction included due to orthology with S. cerevisiae gene, added by getModelFromHomology

17. aldehyde dehydrogenase (indole-3-acetaldehyde, NAD), EC 1.2.1.5
   H2O + indol-3-ylacetaldehyde + NAD => 2 H+ + indole-3-acetate + NADH  (mitochondrion)
   Genes: YALI0C03025g or YALI0D07942g or YALI0E00264g or YALI0F04444g
   KEGG R02678
   Note: Reaction included due to orthology with S. cerevisiae gene, added by getModelFromHomology

18. aldehyde dehydrogenase (indole-3-acetaldehyde, NADP), EC 1.2.1.5
   H2O + indol-3-ylacetaldehyde + NADP(+) => 2 H+ + indole-3-acetate + NADPH  (mitochondrion)
   Genes: YALI0C03025g or YALI0D07942g or YALI0E00264g or YALI0F04444g
   Evidence: PMID 9675847
   Note: Reaction included due to orthology with S. cerevisiae gene, added by getModelFromHomology

19. Aminobutyraldehyde dehydrogenase, EC 1.2.1.5
   4-aminobutanal + H2O + NAD => gamma-aminobutyrate + 2 H+ + NADH  (mitochondrion)
   Genes: YALI0C03025g or YALI0D07942g or YALI0E00264g or YALI0F04444g
   KEGG R02549

20. fumarase, EC 4.2.1.2
   fumarate + H2O <=> (S)-malate  (mitochondrion)
   Genes: YALI0C06776g
   Evidence: PMID 9627400
   KEGG R01082
   Note: Reaction included due to orthology and bidirectional BLAST with S. cerevisiae gene, added by getModelFromHomology

21. malate dehydrogenase, EC 1.1.1.37
   (S)-malate + NAD <=> H+ + NADH + oxaloacetate  (mitochondrion)
   Genes: YALI0D16753g or YALI0E14190g
   Evidence: PMID 9175438
   KEGG R00342

22. malic enzyme (NAD), EC 1.1.1.38
   (S)-malate + NAD => CO2 + NADH + pyruvate  (mitochondrion)
   Genes: YALI0E18634g
   Evidence: PMID 9603875, 15491864, 22851014
   KEGG R00214
   Note: Reaction included due to orthology and bidirectional BLAST with S. cerevisiae gene, added by getModelFromHomology

23. pyruvate dehydrogenase, EC 1.2.4.1, 1.8.1.4, 2.3.1.12
   CoA + NAD + pyruvate => acetyl-CoA + CO2 + NADH  (mitochondrion)
   Genes: YALI0E27005g and YALI0F20702g and YALI0D20768g and YALI0B09845g and YALI0D23683g
   Evidence: PMID 8433986
   KEGG R00209
   Note: Reaction included due to orthology and bidirectional BLAST with S. cerevisiae gene, added by getModelFromHomology, manual curated grRules

24. malic enzyme (NADP), EC 1.1.1.38
   (S)-malate + NADP(+) => CO2 + NADPH + pyruvate  (mitochondrion)
   Genes: YALI0E18634g
   Evidence: PMID 9603875, 15491864, 22851014
   KEGG R00214
   Note: Reaction included due to orthology and bidirectional BLAST with S. cerevisiae gene, added by getModelFromHomology

25. fumarase, cytoplasmic, EC 4.2.1.2
   fumarate + H2O <=> (S)-malate  (cytoplasm)
   Genes: YALI0C06776g
   Evidence: PMID 11585823, 20231875
   KEGG R01082
   Note: Reaction included due to orthology and bidirectional BLAST with S. cerevisiae gene, added by getModelFromHomology

26. glycine cleavage system, EC 1.4.4.2, 1.8.1.4, 2.1.2.10
   L-glycine + NAD + THF => 5,10-methylenetetrahydrofolate + ammonium + CO2 + NADH  (mitochondrion)
   Genes: YALI0E00242g and YALI0F02849g and YALI0D20768g and YALI0A09856g
   Note: Reaction included due to orthology and bidirectional BLAST with S. cerevisiae gene, added by getModelFromHomology, manual curated grRules

27. hydroxyacylglutathione hydrolase, EC 3.1.2.6
   (R)-S-lactoylglutathione + H2O => (R)-lactate + glutathione + H+  (mitochondrion)
   Genes: YALI0D06974g
   KEGG R01736
   Note: Reaction included due to orthology and bidirectional BLAST with S. cerevisiae gene, added by getModelFromHomology

28. (R)-lactate:ferricytochrome-c 2-oxidoreductase, EC 1.1.2.4, 1.1.99.-
   (R)-lactate + 2 ferricytochrome c => 2 ferrocytochrome c + pyruvate  (mitochondrion)
   Genes: (YALI0C06446g and YALI0D09273g) or (YALI0E03212g and YALI0D09273g)
   KEGG R00197
   Note: Reaction included due to orthology and bidirectional BLAST with S. cerevisiae gene, added by getModelFromHomology, manual curated grRules

29. L-lactaldehyde:NADP+ 1-oxidoreductase, EC 1.1.1.-, 1.1.1.21, 1.1.1.265, 1.1.1.283
   H+ + methylglyoxal + NADPH => (S)-lactaldehyde + NADP(+)  (cytoplasm)
   Genes: YALI0B08052g or YALI0C20251g or YALI0D07062g or YALI0D07634g or YALI0D08778g or YALI0D11616g or YALI0D12386g or YALI0F09097g or YALI0F24937g
   Evidence: PMID 12722185
   KEGG R02260

30. aldehyde dehydrogenase (acetaldehyde, NADP), EC 1.2.1.4
   acetaldehyde + H2O + NADP(+) => acetate + 2 H+ + NADPH  (cytoplasm)
   Genes: YALI0C03025g or YALI0D07942g or YALI0E00264g or YALI0F04444g
   Evidence: PMID 15256563
   KEGG R00711
   Note: Reaction included due to orthology with S. cerevisiae gene, added by getModelFromHomology

31. acetyl-CoA synthetase, EC 6.2.1.1
   acetate + ATP + CoA => acetyl-CoA + AMP + diphosphate  (cytoplasm)
   Genes: YALI0F05962g
   Evidence: PMID 8910545
   KEGG R00235
   Note: Reaction included due to bidirectional BLAST with S. cerevisiae gene, added by getModelFromHomology

32. 2-isopropylmalate synthase, EC 2.3.3.13
   3-methyl-2-oxobutanoate + acetyl-CoA + H2O => 2-isopropylmalate + CoA + H+  (cytoplasm)
   Genes: YALI0B07447g
   Evidence: PMID 6090272
   KEGG R01213
   Note: Reaction included due to bidirectional BLAST with S. cerevisiae gene, added by getModelFromHomology

33. acetyl-CoA C-acetyltransferase, EC 2.3.1.9
   2 acetyl-CoA => acetoacetyl-CoA + CoA  (cytoplasm)
   Genes: YALI0B08536g or YALI0E11099g

34. acetyl-CoA carboxylase, reaction, EC 6.3.4.14
   acetyl-CoA + ATP + bicarbonate => ADP + H+ + malonyl-CoA + phosphate  (cytoplasm)
   Genes: YALI0E30591g and YALI0C11407g
   KEGG R00742
   Note: Reaction included due to orthology and bidirectional BLAST with S. cerevisiae gene, added by getModelFromHomology

35. malate synthase, EC 2.3.3.9
   acetyl-CoA + glyoxylate + H2O => (S)-malate + CoA + H+  (cytoplasm)
   Genes: YALI0D19140g or YALI0E15708g
   KEGG R00472

36. aldehyde dehydrogenase (indole-3-acetaldehyde, NADP), EC 1.2.1.4
   H2O + indol-3-ylacetaldehyde + NADP(+) => 2 H+ + indole-3-acetate + NADPH  (cytoplasm)
   Genes: YALI0C03025g or YALI0D07942g or YALI0E00264g or YALI0F04444g
   Note: Reaction included due to orthology with S. cerevisiae gene, added by getModelFromHomology

37. malate synthase, EC 2.3.3.9
   acetyl-CoA + glyoxylate + H2O => (S)-malate + CoA + H+  (peroxisome)
   Genes: YALI0D19140g or YALI0E15708g
   Evidence: PMID 11846793
   KEGG R00472

38. malate dehydrogenase, peroxisomal, EC 1.1.1.37
   (S)-malate + NAD <=> H+ + NADH + oxaloacetate  (peroxisome)
   Genes: YALI0D16753g or YALI0E14190g
   Evidence: PMID 9175438
   KEGG R00342
   Note: Reaction included due to bidirectional BLAST with S. cerevisiae gene, added by getModelFromHomology

39. tetrahydrofolate aminomethyltransferase, EC 1.4.4.2, 1.8.1.4, 2.1.2.10
   5,10-methenyl-THF + H2O => 5-formyltetrahydrofolic acid + H+  (mitochondrion)
   Genes: YALI0E00242g and YALI0F02849g and YALI0D20768g and YALI0A09856g
   Note: Reaction included due to orthology and bidirectional BLAST with S. cerevisiae gene, added by getModelFromHomology, manual curated grRules

40. (R)-lactate:ferricytochrome-c 2-oxidoreductase, EC 1.1.2.4, 1.1.99.-
   (R)-lactate [cytoplasm] + 2 ferricytochrome c [mitochondrion] => 2 ferrocytochrome c [mitochondrion] + pyruvate [cytoplasm]
   Genes: (YALI0C06446g and YALI0D09273g) or (YALI0E03212g and YALI0D09273g)
   KEGG R00197
   Note: Reaction included due to orthology and bidirectional BLAST with S. cerevisiae gene, added by getModelFromHomology, manual curated grRules

41. glycine-cleavage complex (lipoamide), EC 1.4.4.2, 1.8.1.4, 2.1.2.10
   H+ + L-glycine + lipoamide => CO2 + S(8)-aminomethyldihydrolipoamide  (mitochondrion)
   Genes: YALI0E00242g and YALI0F02849g and YALI0D20768g and YALI0A09856g
   Note: Reaction included due to orthology and bidirectional BLAST with S. cerevisiae gene, added by getModelFromHomology, manual curated grRules

42. glycine-cleavage system (lipoamide), EC 1.4.4.2, 1.8.1.4, 2.1.2.10
   S(8)-aminomethyldihydrolipoamide + THF => 5,10-methylenetetrahydrofolate + ammonium + dihydrolipoamide  (mitochondrion)
   Genes: YALI0E00242g and YALI0F02849g and YALI0D20768g and YALI0A09856g
   Note: Reaction included due to orthology and bidirectional BLAST with S. cerevisiae gene, added by getModelFromHomology, manual curated grRules

43. glycine-cleavage complex (lipoamide), EC 1.2.4.2, 1.4.4.2, 1.8.1.4, 2.1.2.10, 2.3.1.61
   dihydrolipoamide + NAD => H+ + lipoamide + NADH  (mitochondrion)
   Genes: YALI0E00242g and YALI0F02849g and YALI0D20768g and YALI0A09856g
   KEGG R01698
   Note: Reaction included due to orthology and bidirectional BLAST with S. cerevisiae gene, added by getModelFromHomology, manual curated grRules

44. oxoglutarate dehydrogenase (lipoamide), EC 1.2.4.2, 1.8.1.4, 2.3.1.61
   2-oxoglutarate + H+ + lipoamide => CO2 + S(8)-succinyldihydrolipoamide  (mitochondrion)
   Genes: YALI0E16929g and YALI0D20768g and YALI0E33517g
   Evidence: PMID 10224250
   Note: Reaction included due to bidirectional BLAST with S. cerevisiae gene, added by getModelFromHomology

45. oxoglutarate dehydrogenase (dihydrolipoamide S-succinyltransferase), EC 1.2.4.2, 1.8.1.4, 2.3.1.61
   CoA + S(8)-succinyldihydrolipoamide => dihydrolipoamide + succinyl-CoA  (mitochondrion)
   Genes: YALI0E16929g and YALI0D20768g and YALI0E33517g
   Evidence: PMID 2178788
   Note: Reaction included due to bidirectional BLAST with S. cerevisiae gene, added by getModelFromHomology

46. glycine-cleavage complex (lipoylprotein), EC 1.4.4.2, 1.8.1.4, 2.1.2.10
   H+ + L-glycine + lipoylprotein => CO2 + S(8)-aminomethyldihydrolipoylprotein  (mitochondrion)
   Genes: YALI0E00242g and YALI0F02849g and YALI0D20768g and YALI0A09856g
   KEGG R03425
   Note: Reaction included due to orthology and bidirectional BLAST with S. cerevisiae gene, added by getModelFromHomology, manual curated grRules

47. glycine-cleavage complex (lipoylprotein), EC 1.4.4.2, 1.8.1.4, 2.1.2.10
   S(8)-aminomethyldihydrolipoylprotein + THF => 5,10-methylenetetrahydrofolate + ammonium + dihydrolipoylprotein  (mitochondrion)
   Genes: YALI0E00242g and YALI0F02849g and YALI0D20768g and YALI0A09856g
   Note: Reaction included due to orthology and bidirectional BLAST with S. cerevisiae gene, added by getModelFromHomology, manual curated grRules

48. glycine-cleavage complex (lipoylprotein), EC 1.4.4.2, 1.8.1.4, 2.1.2.10
   dihydrolipoylprotein + NAD => H+ + lipoylprotein + NADH  (mitochondrion)
   Genes: YALI0E00242g and YALI0F02849g and YALI0D20768g and YALI0A09856g
   KEGG R03815
   Note: Reaction included due to orthology and bidirectional BLAST with S. cerevisiae gene, added by getModelFromHomology, manual curated grRules

49. hydroxyacylglutathione hydrolase, EC 3.1.2.6
   (R)-S-lactoylglutathione + H2O => (R)-lactate + glutathione + H+  (cytoplasm)
   Genes: YALI0D06974g
   KEGG R01736
   Note: Reaction included due to orthology and bidirectional BLAST with S. cerevisiae gene, added by getModelFromHomology

50. lactoylglutathione lyase, EC 4.4.1.5
   glutathione + methylglyoxal => (R)-S-lactoylglutathione  (cytoplasm)
   Genes: YALI0E24057g
   KEGG R02530
   Note: Reaction included due to orthology and bidirectional BLAST with S. cerevisiae gene, added by getModelFromHomology

Subsystem: Pyruvate metabolism